Glutamate metabolism in an organism or community that the file does not name
Subsystem of E. coli iJR904 (bioasp/meneco-pp), a genome-scale metabolic model of an organism or community that the file does not name. It holds 3 reactions.
The model file names no subsystems; reactions are grouped by the subsystem or pathway that their identifiers have in BiGG, VMH, KEGG or MetaCyc, so a group may be only a fragment of its pathway.

1. Glutamine synthetase, EC 6.3.1.2
   ATP C10H12N5O13P3 + glu-L + Ammonium => ADP C10H12N5O10P2 + H+ + Phosphate + gln-L  (cytosol)

2. Glutamate synthase (NADPH), EC 1.4.1.13
   2-Oxoglutarate + gln-L + H+ + Nicotinamide adenine dinucleotide phosphate - reduced => Nicotinamide adenine dinucleotide phosphate + 2 glu-L  (cytosol)

3. Glutamate Decarboxylase, EC 4.1.1.15
   glu-L + H+ => CO2 + 4-Aminobutanoate  (cytosol)